Cyanoamino acid metabolism in an organism or community that the file does not name
Subsystem of Model Exported from COBRA Toolbox (emilpaulitz/PCM), a genome-scale metabolic model of an organism or community that the file does not name. It holds 4 reactions.

1. L-asparagine amidohydrolase (R00485), EC 3.5.1.1, 3.5.1.38, 3.5.5.4
   H2O, water + L-Asparagine + 0.447846 prot_standard -> Aspartate + Ammonia  (chloroplast)
   Rhea 21016, 21017; KEGG R00485; MetaNetX MNXR192440
   Note: Evidence and GPR from Uniprot or BRENDA

2. L-asparagine hydro-lyase (3-cyanoalanine-forming) (R01267), EC 3.5.5.4, 4.2.1.65
   H2O, water + 3-Cyano-L-alanine + 0.447846 prot_standard -> L-Asparagine  (chloroplast)
   Rhea 15385, 15386; KEGG R01267; MetaNetX MNXR106897
   Note: Evidence and GPR from Uniprot or BRENDA

3. L-cysteine hydrogen-sulfide-lyase (adding HCN) (R03524), EC 4.4.1.9
   Cysteine + Hydrogen cyanide + 0.447846 prot_standard -> H+, proton + 3-Cyano-L-alanine + Hydrosulfide  (chloroplast)
   Rhea 17821, 17822; KEGG R03524; MetaNetX MNXR147877
   Note: Evidence and GPR from Uniprot or BRENDA

4. L-cysteine hydrogen-sulfide-lyase (adding HCN) (reversible) (R03524_REV), EC 4.4.1.9
   H+, proton + 3-Cyano-L-alanine + Hydrosulfide + 0.447846 prot_standard -> Cysteine + Hydrogen cyanide  (chloroplast)
   Rhea 17821, 17822; KEGG R03524; MetaNetX MNXR147877
   Note: Evidence and GPR from Uniprot or BRENDA